One subsystem of C_beijerinckii_791 (DriesClose/Validation-PaRMMoSaHN), a genome-scale metabolic model of an organism or community that the file does not name: 3 reactions and 1 gene.

1. (2R,3S)-3-methylmalate:NAD+ oxidoreductase, EC 1.1.1.85
   NAD + D-erythro-3-Methylmalate → CO2 + NADH + 2-Oxobutyrate  (cytosol)
   Genes: HFBJIN_01275
   KEGG R00994; MetaNetX MNXR106779

2. 3-Isopropylmalate:NAD+ oxidoreductase, EC 1.1.1.85
   NAD + 3-Isopropylmalate ⇌ H+ + NADH + 2-isopropyl-3-oxosuccinate  (cytosol)
   Genes: HFBJIN_01275
   KEGG R04426; MetaNetX MNXR100878

3. 3-isopropylmalate dehydrogenase, EC 1.1.1.85
   NAD + 3-Isopropylmalate → CO2 + NADH + 4MOP  (cytosol)
   Genes: HFBJIN_01275
   KEGG R10052; MetaNetX MNXR113436

Subsystem: aliphatic glucosinolate biosynthesis, side chain elongation cycle